SRR9205974.asm1 (Gibbons-Lab/2021_microbiome_course_data): Vitamins and Cofactor Biosynthesis
Organism: an organism or community that the file does not name
7 reactions and 4 genes.
The model file names no subsystems; reactions are grouped by the subsystem or pathway that their identifiers have in BiGG, VMH, KEGG or MetaCyc, so a group may be only a fragment of its pathway.

1. Adenosylcobinamide-phosphate synthase (ADCPS1), EC 6.3.1.10
   Adenosyl-cobyric acid + 1-Aminopropan-2-ol + ATP => Adenosyl cobinamide + ADP + H+ + Phosphate  (cytosol)
   Genes: k141_502_1

2. Adenosylcobinamide-phosphate synthase (ADCPS2), EC 6.3.1.10
   Adenosyl-cobyric acid + D-1-Aminopropan-2-ol O-phosphate + ATP => Adenosyl cobinamide phosphate + ADP + H+ + Phosphate  (cytosol)
   Genes: k141_502_1

3. Hydroxymethylpyrimidine kinase (CTP) (HMPK2)
   4-Amino-5-hydroxymethyl-2-methylpyrimidine + CTP => 4-Amino-2-methyl-5-phosphomethylpyrimidine + CDP + H+  (cytosol)
   Genes: k141_1258_147

4. Hydroxymethylpyrimidine kinase (UTP) (HMPK3)
   4-Amino-5-hydroxymethyl-2-methylpyrimidine + UTP => 4-Amino-2-methyl-5-phosphomethylpyrimidine + H+ + UDP  (cytosol)
   Genes: k141_1258_147

5. Hydroxymethylpyrimidine kinase (GTP) (HMPK4)
   4-Amino-5-hydroxymethyl-2-methylpyrimidine + GTP => 4-Amino-2-methyl-5-phosphomethylpyrimidine + GDP + H+  (cytosol)
   Genes: k141_1258_147

6. 5,10-methylenetetrahydrofolate reductase (FADH2) (MTHFR), EC 1.7.99.5
   FADH2 + H+ + 5,10-Methylenetetrahydrofolate => 5-Methyltetrahydrofolate + FAD  (cytosol)
   Genes: k141_1685_61

7. Phosphopantothenate-cysteine ligase (PPNCL), EC 6.3.2.5
   D-4'-Phosphopantothenate + CTP + L-Cysteine => N-((R)-4-Phosphopantothenoyl)-L-cysteine + CDP + H+ + Phosphate  (cytosol)
   Genes: k141_1330_6

Genes: k141_502_1, k141_1258_147, k141_1685_61, k141_1330_6